# Cardiolipin Biosynthesis CL(22:5(4Z,7Z,10Z,13Z,16Z)/16:0/22:5(7Z,10Z,13Z,16Z,19Z)/16:0) (SMP0072251, PW073267)

Organism: Mus musculus
Category: Metabolic

## Summary
Cardiolipin (CL) is an important component of the inner mitochondrial membrane where it constitutes about 20% of the total lipid composition. It is essential for the optimal function of numerous enzymes that are involved in mitochondrial energy metabolism (Wikipedia). Cardiolipin biosynthesis occurs mainly in the mitochondria, but there also exists an alternative synthesis route for CDP-diacylglycerol that takes place in the endoplasmic reticulum. This second route may supplement this pathway. All membrane-localized enzymes are coloured dark green in the image. First, dihydroxyacetone phosphate (or glycerone phosphate) from glycolysis is used by the cytosolic enzyme glycerol-3-phosphate dehydrogenase [NAD(+)] to synthesize sn-glycerol 3-phosphate. Second, the mitochondrial outer membrane enzyme glycerol-3-phosphate acyltransferase esterifies an acyl-group to the sn-1 position of sn-glycerol 3-phosphate to form 1-acyl-sn-glycerol 3-phosphate (lysophosphatidic acid or LPA). Third, the enzyme 1-acyl-sn-glycerol-3-phosphate acyltransferase converts LPA into phosphatidic acid (PA or 1,2-diacyl-sn-glycerol 3-phosphate) by esterifying an acyl-group to the sn-2 position of the glycerol backbone. PA is then transferred to the inner mitochondrial membrane to continue cardiolipin synthesis. Fourth, magnesium-dependent phosphatidate cytidylyltransferase catalyzes the conversion of PA into CDP-diacylglycerol. Fifth, CDP-diacylglycerol--glycerol-3-phosphate 3-phosphatidyltransferase synthesizes phosphatidylglycerophosphate (PGP). Sixth, phosphatidylglycerophosphatase and protein-tyrosine phosphatase dephosphorylates PGP to form phosphatidylglycerol (PG). Last, cardiolipin synthase catalyzes the synthesis of cardiolipin by transferring a phosphatidyl group from a second CDP-diacylglycerol to PG. It requires a divalent metal cation cofactor.

## Reactions
1. NADH + Dihydroxyacetone phosphate + Hydrogen Ion => NAD + Glycerol 3-phosphate; catalysed by Glycerol-3-phosphate dehydrogenase [NAD(+)], cytoplasmic (Gpd1)
2. Osbondoyl-CoA + Glycerol 3-phosphate => Coenzyme A + LPA(22:5(4Z,7Z,10Z,13Z,16Z)/0:0); catalysed by Glycerol-3-phosphate acyltransferase 1, mitochondrial (Gpam)
3. Palmityl-CoA + LPA(22:5(4Z,7Z,10Z,13Z,16Z)/0:0) => Coenzyme A + PA(22:5(4Z,7Z,10Z,13Z,16Z)/16:0); catalysed by 1-acyl-sn-glycerol-3-phosphate acyltransferase epsilon (Agpat5)
4. Transport: PA(22:5(4Z,7Z,10Z,13Z,16Z)/16:0) [Mitochondrial Outer Membrane] => PA(22:5(4Z,7Z,10Z,13Z,16Z)/16:0) [Mitochondrial Inner Membrane]
5. Cytidine triphosphate + PA(22:5(4Z,7Z,10Z,13Z,16Z)/16:0) => Pyrophosphate + CDP-DG(22:5(4Z,7Z,10Z,13Z,16Z)/16:0); catalysed by Phosphatidate cytidylyltransferase 2 (Cds2); EC 2.7.7.41
6. Glycerol 3-phosphate + CDP-DG(22:5(4Z,7Z,10Z,13Z,16Z)/16:0) => Cytidine monophosphate + PGP(22:5(4Z,7Z,10Z,13Z,16Z)/16:0); catalysed by CDP-diacylglycerol--glycerol-3-phosphate 3-phosphatidyltransferase, mitochondrial (Pgs1); EC 2.7.8.5
7. Water + PGP(22:5(4Z,7Z,10Z,13Z,16Z)/16:0) => PG(22:5(4Z,7Z,10Z,13Z,16Z)/16:0) + Phosphate; catalysed by Phosphatidylglycerophosphatase and protein-tyrosine phosphatase 1 (Ptpmt1)
8. PG(22:5(4Z,7Z,10Z,13Z,16Z)/16:0) + CDP-DG(22:5(7Z,10Z,13Z,16Z,19Z)/16:0) => Cytidine monophosphate + CL(22:5(4Z,7Z,10Z,13Z,16Z)/16:0/22:5(7Z,10Z,13Z,16Z,19Z)/16:0); catalysed by Cardiolipin synthase (CMP-forming) (Crls1)

## Linked pathways
Glycolysis via Dihydroxyacetone phosphate

## Proteins
Glycerol-3-phosphate acyltransferase 1, mitochondrial (Gpam, Q61586); Phosphatidylglycerophosphatase and protein-tyrosine phosphatase 1 (Ptpmt1, Q66GT5); CDP-diacylglycerol--glycerol-3-phosphate 3-phosphatidyltransferase, mitochondrial (Pgs1, Q8BHF7); Phosphatidate cytidylyltransferase 2 (Cds2, Q99L43); 1-acyl-sn-glycerol-3-phosphate acyltransferase epsilon (Agpat5, Q9D1E8); Cardiolipin synthase (CMP-forming) (Crls1, Q80ZM8); Glycerol-3-phosphate dehydrogenase [NAD(+)], cytoplasmic (Gpd1, P13707)

## Metabolites
CDP-DG(22:5(4Z,7Z,10Z,13Z,16Z)/16:0); CDP-DG(22:5(7Z,10Z,13Z,16Z,19Z)/16:0); CL(22:5(4Z,7Z,10Z,13Z,16Z)/16:0/22:5(7Z,10Z,13Z,16Z,19Z)/16:0); Coenzyme A; Cytidine monophosphate; Cytidine triphosphate; Dihydroxyacetone phosphate; Glycerol 3-phosphate; Hydrogen Ion; LPA(22:5(4Z,7Z,10Z,13Z,16Z)/0:0); NAD; NADH; Osbondoyl-CoA; PA(22:5(4Z,7Z,10Z,13Z,16Z)/16:0); PG(22:5(4Z,7Z,10Z,13Z,16Z)/16:0); PGP(22:5(4Z,7Z,10Z,13Z,16Z)/16:0); Palmityl-CoA; Phosphate; Pyrophosphate; Water